Pathway: Biosynthesis of nucleotide sugars - Euwallacea similis
KEGG pathway esim01250
Organism: Euwallacea similis (Eukaryotes > Animals > Insects > Coleoptera)
Derived from the reference map by orthology, which does not show that the pathway is active here.
Class: Pathway map

UDP-GlcNAc biosynthesis, eukaryotes, Fru-6P => UDP-GlcNAc (module M00892, complete in this genome)
1) D-Fructose 6-phosphate => D-Glucosamine 6-phosphate. L-Glutamine + D-Fructose 6-phosphate <=> L-Glutamate + D-Glucosamine 6-phosphate (R00768, EC 2.6.1.16). Catalysed by glutamine---fructose-6-phosphate transaminase (isomerizing): 136415695.
2) D-Glucosamine 6-phosphate => N-Acetyl-D-glucosamine 6-phosphate. Acetyl-CoA + D-Glucosamine 6-phosphate <=> CoA + N-Acetyl-D-glucosamine 6-phosphate (R02058, EC 2.3.1.4). Catalysed by glucosamine-phosphate N-acetyltransferase: Gnpnat (136416267).
3) N-Acetyl-D-glucosamine 6-phosphate <=> N-Acetyl-alpha-D-glucosamine 1-phosphate (R08193, EC 5.4.2.3). Catalysed by phosphoacetylglucosamine mutase: nst (136414312).
4) N-Acetyl-alpha-D-glucosamine 1-phosphate => UDP-N-acetyl-alpha-D-glucosamine. UTP + N-Acetyl-alpha-D-glucosamine 1-phosphate <=> Diphosphate + UDP-N-acetyl-alpha-D-glucosamine (R00416, EC 2.7.7.23). Catalysed by UDP-N-acetylglucosamine/UDP-N-acetylgalactosamine diphosphorylase: mmy (136409474), 136416493.

UDP-Glc biosynthesis, Glc => UDP-Glc (module M00549, complete in this genome)
1) alpha-D-Glucose => alpha-D-Glucose 6-phosphate. ATP + alpha-D-Glucose <=> ADP + alpha-D-Glucose 6-phosphate (R01786, EC 2.7.1.1). Catalysed by hexokinase: 136412216.
2) alpha-D-Glucose 6-phosphate => D-Glucose 1-phosphate. D-Glucose 1-phosphate <=> alpha-D-Glucose 6-phosphate (R00959, EC 5.4.2.2). Catalysed by phosphoglucomutase: Pgm1 (136412586); phosphoglucomutase / phosphopentomutase: 136409820, Pgm2a (136409961).
3) D-Glucose 1-phosphate => UDP-glucose. UTP + D-Glucose 1-phosphate <=> Diphosphate + UDP-glucose (R00289, EC 2.7.7.9). Catalysed by UTP--glucose-1-phosphate uridylyltransferase: UGP (136411153).

GDP-Man biosynthesis, Man => GDP-Man (module M01015, complete in this genome)
1) D-Mannose => D-Mannose 6-phosphate. ATP + D-Mannose <=> ADP + D-Mannose 6-phosphate (R01326, EC 2.7.1.1). Catalysed by hexokinase: 136412216.
2) D-Mannose 6-phosphate <=> D-Mannose 1-phosphate (R01818, EC 5.4.2.8). Catalysed by phosphomannomutase: Pmm2 (136409684).
3) D-Mannose 1-phosphate => GDP-mannose. GTP + D-Mannose 1-phosphate <=> Diphosphate + GDP-mannose (R00885, EC 2.7.7.13). Catalysed by mannose-1-phosphate guanylyltransferase: Gmppa (136414036), Gmppb (136416969).

UDP-Gal biosynthesis, Gal => UDP-Gal (module M00554, complete in this genome)
1) alpha-D-Galactose => alpha-D-Galactose 1-phosphate. ATP + alpha-D-Galactose <=> ADP + alpha-D-Galactose 1-phosphate (R01092, EC 2.7.1.6). Catalysed by galactokinase: 136418029.
2) alpha-D-Galactose 1-phosphate => UDP-alpha-D-galactose. UDP-glucose + alpha-D-Galactose 1-phosphate <=> D-Glucose 1-phosphate + UDP-alpha-D-galactose (R00955, EC 2.7.7.12). Catalysed by UDPglucose--hexose-1-phosphate uridylyltransferase: Galt (136414252).

GDP-L-Fuc biosynthesis, GDP-Man => GDP-L-Fuc (module M01016, complete in this genome)
1) GDP-mannose => GDP-4-dehydro-6-deoxy-D-mannose. GDP-mannose <=> GDP-4-dehydro-6-deoxy-D-mannose + H2O (R00888, EC 4.2.1.47). Catalysed by GDPmannose 4,6-dehydratase: Gmd (136415566).
2) GDP-4-dehydro-6-deoxy-D-mannose => GDP-L-fucose. GDP-L-fucose + NADP+ <=> GDP-4-dehydro-6-deoxy-D-mannose + NADPH + H+ (R05692, EC 1.1.1.271). Catalysed by GDP-L-fucose synthase: Gmer (136419284).

UDP-Xyl/L-Ara biosynthesis, UDP-Glc => UDP-Xyl => UDP-L-Ala (module M00997, partly present)
1) UDP-glucose => UDP-glucuronate. UDP-glucose + H2O + 2 NAD+ <=> UDP-glucuronate + 2 NADH + 2 H+ (R00286, EC 1.1.1.22). Catalysed by UDPglucose 6-dehydrogenase: sgl (136411629).
2) UDP-glucuronate => UDP-D-xylose. UDP-glucuronate <=> UDP-D-xylose + CO2 (R01384, EC 4.1.1.35). Catalysed by UDP-glucuronate decarboxylase: 136418277.
3) UDP-D-xylose <=> UDP-L-arabinose. Reaction R01473. No gene is listed for this step.

Further reactions
N-Acetyl-D-mannosamine 6-phosphate => N-Acetylneuraminate 9-phosphate. N-Acetylneuraminate 9-phosphate + Orthophosphate <=> N-Acetyl-D-mannosamine 6-phosphate + Phosphoenolpyruvate + H2O (R04435, EC 2.5.1.56, 2.5.1.57). Catalysed by sialic acid synthase: NANS (136414094).
N-Acetylneuraminate 9-phosphate => N-Acetylneuraminate. N-Acetylneuraminate 9-phosphate + H2O <=> N-Acetylneuraminate + Orthophosphate (R01805, EC 3.1.3.29). Catalysed by N-acylneuraminate-9-phosphatase: 136419674.
D-Fructose 6-phosphate <=> D-Mannose 6-phosphate. D-Mannose 6-phosphate <=> D-Fructose 6-phosphate (R00772, EC 5.3.1.8). Catalysed by mannose-6-phosphate isomerase: Mpi (136409011).
N-Acetyl-alpha-D-galactosamine 1-phosphate => UDP-N-acetyl-D-galactosamine. UTP + N-Acetyl-alpha-D-galactosamine 1-phosphate <=> Diphosphate + UDP-N-acetyl-D-galactosamine (R10183, EC 2.7.7.83). Catalysed by UDP-N-acetylglucosamine/UDP-N-acetylgalactosamine diphosphorylase: mmy, 136416493.
D-Mannose 6-phosphate => 3-Deoxy-D-glycero-D-galacto-non-2-ulopyranosonate 9-phosphate. Phosphoenolpyruvate + D-Mannose 6-phosphate + H2O <=> 3-Deoxy-D-glycero-D-galacto-non-2-ulopyranosonate 9-phosphate + Orthophosphate (R11439, EC 2.5.1.132). Catalysed by sialic acid synthase: NANS.
myo-Inositol => D-Glucuronate. myo-Inositol + Oxygen <=> D-Glucuronate + H2O (R01184, EC 1.13.99.1). Catalysed by inositol oxygenase: Miox (136415049).
N-Acetyl-D-glucosamine => N-Acetyl-D-glucosamine 6-phosphate. ATP + N-Acetyl-D-glucosamine <=> ADP + N-Acetyl-D-glucosamine 6-phosphate (R01201, EC 2.7.1.59). Catalysed by N-acetylglucosamine kinase: Nagk (136419160).
UDP-glucose <=> UDP-alpha-D-galactose (R00291, EC 5.1.3.2). Catalysed by UDP-glucose 4-epimerase: Gale (136408061).
alpha-D-Glucose 6-phosphate <=> D-Fructose 6-phosphate (R13199, EC 5.3.1.9). Catalysed by glucose-6-phosphate isomerase: Pgi (136410698).
D-Fructose => D-Fructose 6-phosphate. ATP + D-Fructose <=> ADP + D-Fructose 6-phosphate (R00760, EC 2.7.1.1). Catalysed by hexokinase: 136412216.
D-Glucosamine => D-Glucosamine 6-phosphate. ATP + D-Glucosamine <=> ADP + D-Glucosamine 6-phosphate (R01961, EC 2.7.1.1). Catalysed by hexokinase: 136412216.
N-Acetyl-D-galactosamine => N-Acetyl-alpha-D-galactosamine 1-phosphate. N-Acetyl-D-galactosamine + ATP <=> N-Acetyl-alpha-D-galactosamine 1-phosphate + ADP (R08967, EC 2.7.1.157). Catalysed by N-acetylgalactosamine kinase: Galk (136411596).

Modules complete in this genome
UDP-Glc biosynthesis, Glc => UDP-Glc (M00549)
UDP-Gal biosynthesis, Gal => UDP-Gal (M00554)
UDP-GlcNAc biosynthesis, eukaryotes, Fru-6P => UDP-GlcNAc (M00892)
GDP-L-Fuc biosynthesis, GDP-Man => GDP-L-Fuc (M01016)
UDP-GlcNAc biosynthesis, GlcNAc => UDP-GlcNAc (M01003)
GDP-Man biosynthesis, Man => GDP-Man (M01015)
GDP-Man biosynthesis, Fru-6P => GDP-Man (M01000)
